2702.153 (emmamglass/bacterialvaginosis_interactions): Transport
Organism: Gardnerella vaginalis
64 reactions.
The model file names no subsystems; reactions are grouped by the subsystem or pathway that their identifiers have in BiGG, VMH, KEGG or MetaCyc, so a group may be only a fragment of its pathway.

reaction | equation | compartment | EC | gene rule | PMID
Transport of dethiobiotin, mitochondrial | Dethiobiotin [extracellular] <=> Dethiobiotin [cytosol] | several | - | - | -
TRANS-RXN0-479.cp | Selenite [extracellular] + H2O [extracellular] + ATP [cytosol] <=> ADP [cytosol] + Phosphate [cytosol] + H+ [cytosol] + Selenite [cytosol] | several | - | - | -
Tetrathionate Reductase | Tetrathionate [extracellular] + methymenaquinol 7 [extracellular] <=> methylmenaquinone 7 [cytosol] + 2 H2S2O3 [cytosol] | several | - | - | -
Fe (III) Reductase (methylmenaquinone 7: 2H per 2 e-) | 2 fe3 [extracellular] + methymenaquinol 7 [extracellular] <=> 2 H+ [cytosol] + 2 Fe2+ [cytosol] + methylmenaquinone 7 [cytosol] | several | - | - | -
Sulfite Reductase (methylmenaquinone) | Sulfite [extracellular] + 3 methymenaquinol 7 [extracellular] <=> 3 H2O [cytosol] + H2S [cytosol] + 3 methylmenaquinone 7 [cytosol] | several | - | - | -
Co(III) Reductase: S. oneidensis | methymenaquinol 7 [extracellular] + 2 Co3+ [extracellular] <=> 2 H+ [cytosol] + 2 Co2+ [cytosol] + methylmenaquinone 7 [cytosol] | several | - | - | -
Rxnbwi-115367.Ce | Co2+ [extracellular] + H2O [extracellular] + ATP [cytosol] <=> ADP [cytosol] + Phosphate [cytosol] + H+ [cytosol] + Co2+ [cytosol] | several | - | - | -
Dipeptide transport (ala-leu) | L-ala-L-leu [extracellular] <=> L-ala-L-leu [cytosol] | several | - | - | -
ATP phosphohydrolase (disaccharide-importing) | Cellotetraose [extracellular] + H2O [extracellular] + ATP [cytosol] => Cellotetraose [cytosol] + ADP [cytosol] + Phosphate [cytosol] + H+ [cytosol] | several | 3.6.3.18 | - | -
Fructoselysine transport via proton symport (periplasm) | fructoselysine [extracellular] + H+ [extracellular] <=> fructoselysine [cytosol] + H+ [cytosol] | several | - | - | -
fructoselysine transporter via diffusion (extracellular) | fructoselysine [extracellular] <=> fructoselysine [cytosol] | several | - | - | -
Dipeptide transport (ala-his) | L-ala-L-his [extracellular] <=> L-ala-L-his [cytosol] | several | - | - | -
TRANS-RXN0-480.cp | Selenocysteine [extracellular] <=> Selenocysteine [cytosol] | several | - | - | -
3Mop Reversible Trasport | 3MOP [extracellular] <=> 3MOP [cytosol] | several | - | - | -
sulfate transport exchange via proton symport | Sulfite [extracellular] + H+ [extracellular] <=> H+ [cytosol] + Sulfite [cytosol] | several | - | - | -
Dipeptide transport (met-ala) | L-met-L-ala [extracellular] <=> L-met-L-ala [cytosol] | several | - | - | -
Dihydropteroate mitochondrial transport via diffusion | Dihydropteroate [extracellular] <=> Dihydropteroate [cytosol] | several | - | - | -
squalene endoplamic reticular transport | Supraene [extracellular] <=> Supraene [cytosol] | several | - | - | -
dAMP transport via diffusion (extracellular to periplasm) | dAMP [extracellular] <=> dAMP [cytosol] | several | - | - | -
Intracellular_FADH2_transport | FADH2 [extracellular] <=> FADH2 [cytosol] | several | - | - | -
Acyl-[acyl-carrier-protein] transporter | hexadecanoyl-acp [extracellular] <=> hexadecanoyl-acp [cytosol] | several | - | - | -
Chloride/Proton Antiport | 2 Cl- [extracellular] + H+ [extracellular] <=> H+ [cytosol] + 2 Cl- [cytosol] | several | - | - | -
catechol transport via diffusion ( periplasm) | Catechol [extracellular] <=> Catechol [cytosol] | several | - | - | -
farnesyl diphosphate transport (mitochondrial) | Farnesyldiphosphate [extracellular] <=> Farnesyldiphosphate [cytosol] | several | - | - | -
TRANS-RXN0-478.cp | Selenate [extracellular] + H2O [extracellular] + ATP [cytosol] <=> ADP [cytosol] + Phosphate [cytosol] + H+ [cytosol] + Selenate [cytosol] | several | - | - | -
sulfate transport via sodium symport | Sulfate [extracellular] + 2 Na+ [extracellular] <=> Sulfate [cytosol] + 2 Na+ [cytosol] | several | - | - | -
D-alanyl-D-alanine (DalaDala) transport via diffusion (extracellular to periplasm) | Ala-Ala [extracellular] <=> Ala-Ala [cytosol] | several | - | - | -
LalaDgluMdapDala (pentapeptide) transport via diffusion (extracellular to periplasm) | L-alanine-D-glutamate-meso-2,6-diaminoheptanedioate-D-alanine [extracellular] <=> L-alanine-D-glutamate-meso-2,6-diaminoheptanedioate-D-alanine [cytosol] | several | - | - | -
all-trans-Octaprenyl diphosphate | Farnesylfarnesylgeraniol [extracellular] <=> Farnesylfarnesylgeraniol [cytosol] | several | - | - | -
hydroxymethyldihydropterin transport | 6-hydroxymethyl dihydropterin [extracellular] <=> 6-hydroxymethyl dihydropterin [cytosol] | several | - | - | -
5-Methyltetrahydrofolate mitochondrial transport via diffusion | 5-Methyltetrahydrofolate [extracellular] <=> 5-Methyltetrahydrofolate [cytosol] | several | - | - | -
calcium transport in/out via proton antiporter | Ca2+ [extracellular] + H+ [extracellular] <=> Ca2+ [cytosol] + H+ [cytosol] | several | 2.A.19.-.- | - | -
fatty acid peroxisomal transport via ABC system | Tetradecenoyl-CoA [extracellular] + H2O [extracellular] + ATP [cytosol] <=> ADP [cytosol] + Phosphate [cytosol] + H+ [cytosol] + Tetradecenoyl-CoA [cytosol] | several | - | - | -
Quinolinate reversible mitochondrial transport | Quinolinate [extracellular] <=> Quinolinate [cytosol] | several | - | - | -
UDP-N-acetyl-D-glucosamine transport via diffusion (extracellular to periplasm) | UDP-N-acetylglucosamine [extracellular] <=> UDP-N-acetylglucosamine [cytosol] | several | - | - | -
manganese transport in via permease (no H+) | Mn2+ [extracellular] <=> Mn2+ [cytosol] | several | - | - | -
JM_Cre_733 | Oxaloacetate [extracellular] + H+ [extracellular] + Citrate [extracellular] <=> Citrate [cytosol] + Oxaloacetate [cytosol] + H+ [cytosol] | several | - | - | -
fatty acid peroxisomal transport | tetracosanoate [extracellular] <=> tetracosanoate [cytosol] | several | - | - | -
Mitochondrial thiamine pyrophosphate carrier 1 | TPP [extracellular] <=> TPP [cytosol] | several | - | - | -
- | Malonyl-CoA [extracellular] <=> Malonyl-CoA [cytosol] | several | - | - | -
L-Prolinylglycine transport via diffusion (extracellular to periplasm) | L-Prolinylglycine [extracellular] <=> L-Prolinylglycine [cytosol] | several | - | - | -
Acyl-[acyl-carrier-protein] transporter, mitochondrial | Acetyl-ACP [extracellular] <=> Acetyl-ACP [cytosol] | several | - | - | -
3-methyl-2-oxobutanoate transport, diffusion, mitochondrial | 3-Methyl-2-oxobutanoate [extracellular] <=> 3-Methyl-2-oxobutanoate [cytosol] | several | - | - | -
magnesium transport in/out via permease (no H+) | Mg [extracellular] <=> Mg [cytosol] | several | 1.A.35.-.- | - | -
Dipeptide transport (ala-gln) | L-ala-L-gln [extracellular] <=> L-ala-L-gln [cytosol] | several | - | - | -
sphinganine 1-phosphate endoplasmic reticular transport | Sphinganine 1-phosphate [extracellular] <=> Sphinganine 1-phosphate [cytosol] | several | - | - | -
L-Isoleucine Transport In Via Sodium Symport | L-Isoleucine [extracellular] + Na+ [extracellular] <=> L-Isoleucine [cytosol] + Na+ [cytosol] | several | - | - | -
Trans-Rxnbwi-115637.Ce.Maizeexp.Trp_Trp | L-Tryptophan [extracellular] + H+ [extracellular] <=> L-Tryptophan [cytosol] + H+ [cytosol] | several | 2.A.3.1.- | - | -
L-lysine transport via diffusion (extracellular to periplasm) | L-Lysine [extracellular] <=> L-Lysine [cytosol] | several | - | - | -
sodium independent glutamine/arginine exchange | L-Arginine [extracellular] + L-Glutamine [extracellular] <=> L-Arginine [cytosol] + L-Glutamine [cytosol] | several | - | - | -
L-tyrosine transport via diffusion (extracellular to periplasm) | L-Tyrosine [extracellular] <=> L-Tyrosine [cytosol] | several | - | - | -
Cotransport of L-serine and H+ | 2 L-Serine [extracellular] + 2 H+ [extracellular] <=> 2 L-Serine [cytosol] + 2 H+ [cytosol] | several | - | - | -
Cotransport of L-leucine and H+ | 2 H+ [extracellular] + 2 L-Leucine [extracellular] <=> 2 H+ [cytosol] + 2 L-Leucine [cytosol] | several | - | - | -
Cotransport of L-methionine and H+ | 2 L-Methionine [extracellular] + 2 H+ [extracellular] <=> 2 L-Methionine [cytosol] + 2 H+ [cytosol] | several | - | - | -
- | L-Glutamate [extracellular] + L-Proline [extracellular] <=> L-Glutamate [cytosol] + L-Proline [cytosol] | several | - | - | -
Cotransport of L-cysteine and H+ | 2 H+ [extracellular] + 2 L-Cysteine [extracellular] <=> 2 H+ [cytosol] + 2 L-Cysteine [cytosol] | several | - | - | -
Trans-Rxnbwi-115637.Ce.Maizeexp.Asn_Asn | H+ [extracellular] + L-Asparagine [extracellular] <=> H+ [cytosol] + L-Asparagine [cytosol] | several | - | - | -
Cotransport of L-histidine and H+ | 2 H+ [extracellular] + 2 L-Histidine [extracellular] <=> 2 H+ [cytosol] + 2 L-Histidine [cytosol] | several | - | - | -
Trans-Rxnbwi-115637.Ce.Maizeexp.Thr_Thr | H+ [extracellular] + L-Threonine [extracellular] <=> H+ [cytosol] + L-Threonine [cytosol] | several | - | - | -
Cotransport of L-phenylalanine and H+ | 2 L-Phenylalanine [extracellular] + 2 H+ [extracellular] <=> 2 L-Phenylalanine [cytosol] + 2 H+ [cytosol] | several | - | - | -
Trans-Rxnbwi-115637.Ce.Maizeexp.Val_Val | H+ [extracellular] + L-Valine [extracellular] <=> H+ [cytosol] + L-Valine [cytosol] | several | - | - | -
Cotransport of L-glycine and H+ | 2 Glycine [extracellular] + 2 H+ [extracellular] <=> 2 Glycine [cytosol] + 2 H+ [cytosol] | several | - | - | -
D-Glucose Transport Via Pep:Pyr Pts | D-Glucose [extracellular] + Phosphoenolpyruvate [cytosol] => Pyruvate [cytosol] + D-glucose-6-phosphate [cytosol] | several | - | - | -
Cotransport of L-alanine and H+ | 2 L-Alanine [extracellular] + 2 H+ [extracellular] <=> 2 L-Alanine [cytosol] + 2 H+ [cytosol] | several | - | - | -